Path2Models BMID000000141728: Valine, leucine and isoleucine degradation
Organism: Methanosphaerula palustris (strain ATCC BAA-1556 / DSM 19958 / E1-9c)
12 reactions and 19 genes.
The model assigns no subsystems; reactions are grouped by the KEGG pathway of their KEGG reaction, so a group may be only a fragment of its pathway. Arrows are two-way because the pipeline did not curate directions.

1. acetyl-CoA:acetoacetyl-CoA C-acetyltransferase (thioester-hydrolysing, carboxymethyl-forming), EC 2.3.3.10, 4.1.3.5
   H(+) + CoA + (3S)-3-hydroxy-3-methylglutaryl-CoA(5-) <=> acetoacetyl-CoA(4-) + H2O + acetyl-CoA(4-)  (intracellular)
   Genes: MPAL_RS12520 [Mpal_2510]
   KEGG R01978

2. Acetyl-CoA:acetyl-CoA C-acetyltransferase, EC 2.3.1.16, 2.3.1.9
   CoA + acetoacetyl-CoA(4-) <=> 2 acetyl-CoA(4-)  (intracellular)
   Genes: MPAL_RS12515 [Mpal_2509]
   KEGG R00238

3. L-Isoleucine:oxygen oxidoreductase (deaminating), EC 1.4.3.2
   H2O + L-isoleucine zwitterion + dioxygen <=> NH4(+) + hydrogen peroxide + (S)-3-methyl-2-oxovalerate  (intracellular)
   Genes: ilvE [Mpal_0677]
   KEGG R02197

4. L-Isoleucine:2-oxoglutarate aminotransferase, EC 2.6.1.42, 2.6.1.67
   2-oxoglutarate + L-isoleucine zwitterion <=> (S)-3-methyl-2-oxovalerate + L-glutamate  (intracellular)
   Genes: ilvE [Mpal_0677] or MetaCyc_GI2F_693_MONOMER
   KEGG R02199

5. R07603, EC 1.2.4.4
   2 H(+) + (S)-3-methyl-2-oxovalerate + Thiamine diphosphate <=> CO(2) + 2-Methyl-1-hydroxybutyl-TPP  (intracellular)
   Genes: MPAL_RS06030 [Mpal_1205]
   KEGG R07603

6. R07604, EC 1.2.4.4
   H(+) + [Dihydrolipoyllysine-residue (2-methylpropanoyl)transferase] S-(2-methylbutanoyl)dihydrolipoyllysine + Thiamine diphosphate <=> 2-Methyl-1-hydroxybutyl-TPP + Enzyme N6-(lipoyl)lysine  (intracellular)
   Genes: MPAL_RS06030 [Mpal_1205]
   KEGG R07604

7. enzyme N6-(dihydrolipoyl)lysine:NAD+ oxidoreductase, EC 1.8.1.4
   H(+) + NADH(2-) + Enzyme N6-(lipoyl)lysine <=> dihydrolipoylprotein + NAD(+)  (intracellular)
   Genes: MPAL_RS06030 [Mpal_1205] or MPAL_RS07555 [Mpal_1523] or MPAL_RS07560 [Mpal_1524] or MPAL_RS09700 [Mpal_1947] or MPAL_RS09705 [Mpal_1948] or MPAL_RS09710 [Mpal_1949] or MPAL_RS09715 [Mpal_1950] or MPAL_RS10045 [Mpal_2013] or porA [Mpal_2014] or MPAL_RS10055 [Mpal_2015] or MPAL_RS10060 [Mpal_2016] or MPAL_RS13570 [Mpal_2716] or MPAL_RS13575 [Mpal_2717] or MPAL_RS13580 [Mpal_2718] or MPAL_RS13585 [Mpal_2719]
   KEGG R07618

8. (S)-2-methylbutanoyl-CoA:enzyme N6-(dihydrolipoyl)lysine S-(2-methylbutanoyl)transferase, EC 2.3.1.168
   dihydrolipoylprotein + 2-methylbutanoyl-CoA <=> CoA + [Dihydrolipoyllysine-residue (2-methylpropanoyl)transferase] S-(2-methylbutanoyl)dihydrolipoyllysine  (intracellular)
   Genes: MPAL_RS06030 [Mpal_1205]
   KEGG R03174

9. L-leucine:NAD+ oxidoreductase (deaminating), EC 1.4.1.9
   H(+) + NADH(2-) + NH4(+) + 4-methyl-2-oxopentanoate <=> L-leucine zwitterion + H2O + NAD(+)  (intracellular)
   Genes: ilvE [Mpal_0677]
   KEGG R01088

10. L-Leucine:2-oxoglutarate aminotransferase, EC 2.6.1.42, 2.6.1.6, 2.6.1.67
   4-methyl-2-oxopentanoate + L-glutamate <=> L-leucine zwitterion + 2-oxoglutarate  (intracellular)
   Genes: ilvE [Mpal_0677] or MetaCyc_GI2F_693_MONOMER
   KEGG R01090

11. L-Valine:2-oxoglutarate aminotransferase, EC 2.6.1.42, 2.6.1.6
   3-methyl-2-oxobutanoate + L-glutamate <=> L-valine zwitterion + 2-oxoglutarate  (intracellular)
   Genes: ilvE [Mpal_0677] or MetaCyc_GI2F_693_MONOMER
   KEGG R01214

12. L-Valine:NAD+ oxidoreductase(deaminating), EC 1.4.1.23, 1.4.1.9
   H(+) + NADH(2-) + NH4(+) + 3-methyl-2-oxobutanoate <=> L-valine zwitterion + H2O + NAD(+)  (intracellular)
   Genes: ilvE [Mpal_0677]
   KEGG R01434